Organism: Escherichia coli O157:H7
Category: Metabolite Pathway / Metabolic

Summary
Phospholipids are membrane components in E. coli. The major phospholipids of E. coli are phosphatidylethanolamine, phosphatidylglycerol, and cardiolipin. All phospholipids contain sn-glycerol-3-phosphate esterified with fatty acids at the sn-1 and sn-2 positions. The reaction starts from a glycerone phosphate (dihydroxyacetone phosphate) produced in glycolysis. The glycerone phosphate is transformed into an sn-glycerol 3-phosphate (glycerol 3 phosphate) by NADPH-driven glycerol-3-phosphate dehydrogenase. sn-Glycerol 3-phosphate is transformed to a 1-acyl-sn-glycerol 3-phosphate (lysophosphatidic acid). This can be achieved by an sn-glycerol-3-phosphate acyltransferase that interacts either with a long-chain acyl-CoA or with an acyl-[acp]. The 1-acyl-sn-glycerol 3-phosphate is transformed into a 1,2-diacyl-sn-glycerol 3-phosphate (phosphatidic acid) through a 1-acylglycerol-3-phosphate O-acyltransferase. This compound is then converted into a CPD-diacylglycerol through a CTP phosphatidate cytididyltransferase. CPD-diacylglycerol can be transformed either into an L-1-phosphatidylserine or an L-1-phosphatidylglycerol-phosphate through a phosphatidylserine synthase or a phosphatidylglycerophosphate synthase, respectively. The L-1-phosphatidylserine transforms into L-1-phosphatidylethanolamine through a phosphatidylserine decarboxylase. On the other hand, L-1-phosphatidylglycerol-phosphate gets transformed into an L-1-phosphatidyl-glycerol through a phosphatidylglycerophosphatase. These 2 products combine to produce a cardiolipin and an ethanolamine. The L-1 phosphatidyl-glycerol can also interact with cardiolipin synthase resulting in a glycerol and a cardiolipin.

References
PMID 8041620, PMID 9278503, PMID 16738553, PMID 10074094, PMID 6251087, PMID 6997313, PMID 1557036, PMID 2995358, PMID 2002065, PMID 9205837, PMID 3042771, PMID 7610040, PMID 3003065, PMID 8195097, PMID 9097040, PMID 2846511, PMID 8940025

Pathway: Cardiolipin Biosynthesis CL(14:1(7Z)/14:1(7Z)/14:1(7Z)/14:1(7Z)) (SMP0672785)